Arginine and proline metabolism in Lentilactobacillus buchneri subsp. silagei CD034
Subsystem of KBase model GCF_000298115.2, a genome-scale metabolic model of Lentilactobacillus buchneri subsp. silagei CD034. It holds 16 reactions and 17 genes.
The model file names no subsystems; reactions are grouped by the subsystem or pathway that their identifiers have in BiGG, VMH, KEGG or MetaCyc, so a group may be only a fragment of its pathway.

1. L-Arginine iminohydrolase (rxn00395_c0), EC 3.5.3.6
   H2O + L-Arginine => NH3 + Citrulline  (cytosol)
   Genes: LBUCD034_RS02390

2. N2-Acetyl-L-ornithine:2-oxoglutarate aminotransferase (rxn01637_c0), EC 2.6.1.11
   2-Oxoglutarate + N-Acetylornithine <=> L-Glutamate + 2-Acetamido-5-oxopentanoate  (cytosol)
   Genes: LBUCD034_RS08990

3. ATP:L-glutamate 5-phosphotransferase (rxn00179_c0), EC 2.7.2.11
   ATP + L-Glutamate <=> ADP + L-Glutamyl 5-phosphate  (cytosol)
   Genes: LBUCD034_RS10125

4. L-glutamate-5-semialdehyde:NADP+ 5-oxidoreductase (phosphorylating) (rxn02373_c0), EC 1.2.1.41
   NADPH + H+ + L-Glutamyl 5-phosphate => NADP + Phosphate + L-Glutamate5-semialdehyde  (cytosol)
   Genes: LBUCD034_RS10130

5. L-glutamate 5-semialdehyde dehydratase (spontaneous) (rxn02374_c0)
   L-Glutamate5-semialdehyde => H2O + H+ + 1-Pyrroline-5-carboxylate  (cytosol)

6. L-Proline:NADP+ 5-oxidoreductase (rxn00931_c0), EC 1.5.1.2
   NADP + L-Proline <=> NADPH + 2 H+ + 1-Pyrroline-5-carboxylate  (cytosol)
   Genes: LBUCD034_RS07595

7. L-Proline:NAD+ 5-oxidoreductase (rxn00929_c0), EC 1.5.1.2
   NAD + L-Proline <=> NADH + 2 H+ + 1-Pyrroline-5-carboxylate  (cytosol)
   Genes: LBUCD034_RS07595

8. Acetyl-CoA:L-glutamate N-acetyltransferase (rxn00192_c0), EC 2.3.1.1
   Acetyl-CoA + L-Glutamate => CoA + H+ + N-Acetyl-L-glutamate  (cytosol)
   Genes: LBUCD034_RS06015 and LBUCD034_RS09000

9. N2-Acetyl-L-ornithine:L-glutamate N-acetyltransferase (rxn01636_c0), EC 2.3.1.35
   L-Glutamate + N-Acetylornithine <=> Ornithine + N-Acetyl-L-glutamate  (cytosol)
   Genes: LBUCD034_RS09000

10. N2-Acetyl-L-ornithine amidohydrolase (rxn00469_c0), EC 3.5.1.14, 3.5.1.16
   H2O + N-Acetylornithine <=> Acetate + Ornithine  (cytosol)
   Genes: LBUCD034_RS01025 and LBUCD034_RS00445 and LBUCD034_RS11875 and LBUCD034_RS09775

11. Carbamoyl-phosphate:L-ornithine carbamoyltransferase (rxn01019_c0), EC 2.1.3.3
   Ornithine + Carbamoylphosphate => Phosphate + H+ + Citrulline  (cytosol)
   Genes: LBUCD034_RS02395

12. L-ornithine carboxy-lyase (putrescine-forming) (rxn00470_c0), EC 4.1.1.17
   Ornithine + H+ => CO2 + Putrescine  (cytosol)

13. ATP:N-acetyl-L-glutamate 5-phosphotransferase (rxn01917_c0), EC 2.7.2.8
   ATP + N-Acetyl-L-glutamate <=> ADP + n-acetylglutamyl-phosphate  (cytosol)
   Genes: LBUCD034_RS08995

14. N-acetyl-L-glutamate-5-semialdehyde:NADP+ 5-oxidoreductase (phosphrylating) (rxn02465_c0), EC 1.2.1.38
   NADPH + H+ + n-acetylglutamyl-phosphate => NADP + Phosphate + 2-Acetamido-5-oxopentanoate  (cytosol)
   Genes: LBUCD034_RS09005

15. 4-Guanidinobutanamide amidohydrolase (rxn02275_c0), EC 3.5.1.4
   H2O + 4-Guanidinobutanamide => NH3 + 4-Guanidinobutanoate  (cytosol)
   Genes: LBUCD034_RS11180

16. Agmatine iminohydrolase (rxn01029_c0), EC 3.5.3.12
   H2O + Agmatine => NH3 + N-Carbamoylputrescine  (cytosol)
   Genes: LBUCD034_RS01675 and LBUCD034_RS01665